Arachidonic acid metabolism in Salmonella schwarzengrund (strain CVM19633)
Subsystem of Path2Models BMID000000141821, a genome-scale metabolic model of Salmonella schwarzengrund (strain CVM19633). It holds 4 reactions and 3 genes.
The model assigns no subsystems; reactions are grouped by the KEGG pathway of their KEGG reaction, so a group may be only a fragment of its pathway. Arrows are two-way because the pipeline did not curate directions.

1. Glutathione: 15-HPETE oxidoreductase (MNXR17089_i), EC 1.11.1.9
   15(S)-HPETE(1-) + 2 glutathione <-> glutathione disulfide(2-) + H2O + 15(S)-HETE(1-)  (intracellular)
   Genes: SeSA_A1436
   KEGG R07035

2. Glutathione: 5-HPETE oxidoreductase (MNXR60350_i), EC 1.11.1.9
   2 glutathione + 5(S)-HPTE <-> glutathione disulfide(2-) + H2O + 5-hydroxy-6E,8Z,11Z,14Z-icosatetraenoate  (intracellular)
   Genes: SeSA_A1436
   KEGG R07034

3. Phosphatidylcholine 2-acylhydrolase (MNXR48431_i), EC 3.1.1.4
   arachidonate + 1-acylglycerophosphocholine <-> a 1,2-diacyl-sn-glycero-3-phosphocholine + H2O  (intracellular)
   Genes: SeSA_A4165
   KEGG R01317

4. (5-Glutamyl)-peptide:amino-acid 5-glutamyltransferase (MNXR59551_i), EC 2.3.2.2
   H(+) + an L-amino acid + leukotriene C4 <-> 5-L-glutamyl amino acid + leukotriene D4  (intracellular)
   Genes: SeSA_A3742
   KEGG R03867

Genes: SeSA_A1436, SeSA_A4165, SeSA_A3742